Tryptophan metabolism - Providencia stuartii BE2467
KEGG pathway psta00380
Organism: Providencia stuartii BE2467 (Prokaryotes > Bacteria > Enterobacteria > Providencia)
Derived from the reference map by orthology, which does not show that the pathway is active here.
Only part of this genome's gene assignments is listed here.
Class: Metabolism > Amino acid metabolism

Reactions:
L-Tryptophan => Indole. L-Tryptophan + H2O <=> Indole + Pyruvate + Ammonia (R00673, EC 4.1.99.1). Catalysed by tryptophanase: BGK56_16230.
3-Hydroxyanthranilate => Cinnavalininate. 2 3-Hydroxyanthranilate + 4 Oxygen <=> Cinnavalininate + 2 Superoxide + 2 Hydrogen peroxide + 2 H+ (R02670, EC 1.11.1.6). Catalysed by catalase: BGK56_05625.
Indolepyruvate => Indole-3-acetaldehyde. Indolepyruvate <=> Indole-3-acetaldehyde + CO2 (R01974, EC 4.1.1.74). Catalysed by indolepyruvate decarboxylase: BGK56_01980, BGK56_08375.
(Indol-3-yl)acetamide => Indole-3-acetate. (Indol-3-yl)acetamide + H2O <=> Indole-3-acetate + Ammonia (R03096, EC 3.5.1.4). Catalysed by amidase: amiE (BGK56_19955).
2-Oxoadipate => Glutaryl-CoA. 2-Oxoadipate + CoA + NAD+ <=> Glutaryl-CoA + CO2 + NADH + H+ (R01933, EC 1.2.1.-). Catalysed by dihydrolipoyl dehydrogenase: BGK56_06990; 2-oxoglutarate dehydrogenase E2 component (dihydrolipoamide succinyltransferase): BGK56_18565.
Crotonoyl-CoA => (S)-3-Hydroxybutanoyl-CoA. (S)-3-Hydroxybutanoyl-CoA <=> Crotonoyl-CoA + H2O (R03026, EC 4.2.1.17). Catalysed by enoyl-CoA hydratase: BGK56_12375; 3-hydroxyacyl-CoA dehydrogenase / enoyl-CoA hydratase / 3-hydroxybutyryl-CoA epimerase: BGK56_05995; 3-hydroxyacyl-CoA dehydrogenase / enoyl-CoA hydratase / 3-hydroxybutyryl-CoA epimerase / enoyl-CoA isomerase: BGK56_10795.
(S)-3-Hydroxybutanoyl-CoA => Acetoacetyl-CoA. (S)-3-Hydroxybutanoyl-CoA + NAD+ <=> Acetoacetyl-CoA + NADH + H+ (R01975, EC 1.1.1.35). Catalysed by 3-hydroxyacyl-CoA dehydrogenase / enoyl-CoA hydratase / 3-hydroxybutyryl-CoA epimerase: BGK56_05995; 3-hydroxyacyl-CoA dehydrogenase / enoyl-CoA hydratase / 3-hydroxybutyryl-CoA epimerase / enoyl-CoA isomerase: BGK56_10795.
